Peptide metabolism in Klebsiella pneumoniae subsp pneumoniae DSM 30104
Subsystem of AGORA2 Klebsiella pneumoniae subsp pneumoniae DSM 30104, a genome-scale metabolic model of Klebsiella pneumoniae subsp pneumoniae DSM 30104, version 2.01. It holds 18 reactions and 8 genes.
Reactions are grouped by the subsystem they have in other AGORA2 strains.

- L-alanyl-L-aspartate + H2O ⇌ L-alanine + L-aspartate in the cytoplasm. Hydrolysis of L-alanyl-L-aspartate (EC 3.4.11.23), encoded by UUU_RS0115020 or UUU_RS0118975 or UUU_RS12540 or UUU_RS09370 or UUU_RS11415 or UUU_RS09665 or WP_004185110.1 or UUU_RS04625 or UUU_RS09665.
- L-alanyl-L-glutamine + H2O ⇌ L-alanine + L-glutamine in the cytoplasm. Hydrolysis of L-alanyl-L-glutamine (EC 3.4.11.23), encoded by UUU_RS0115020 or UUU_RS0118975 or UUU_RS12540 or UUU_RS09370 or UUU_RS11415 or UUU_RS09665 or UUU_RS04625 or WP_004185110.1 or UUU_RS09665.
- L-alanyl-L-glutamate + H2O ⇌ L-alanine + L-glutamate in the cytoplasm. Hydrolysis of L-alanyl-L-glutamate (EC 3.4.11.23), encoded by UUU_RS0115020 or UUU_RS0118975 or UUU_RS12540 or UUU_RS09370 or UUU_RS11415 or UUU_RS09665 or WP_004185110.1 or UUU_RS04625 or UUU_RS09665.
- L-alanylglycine + H2O ⇌ L-alanine + Glycine in the cytoplasm. Hydrolysis of L-alanylglycine (EC 3.4.11.23), encoded by UUU_RS0118975 or UUU_RS0115020 or UUU_RS12540 or UUU_RS09370 or UUU_RS11415 or UUU_RS09665 or WP_004185110.1 or UUU_RS04625 or UUU_RS09665.
- L-alanyl-L-histidine + H2O ⇌ L-alanine + L-histidine in the cytoplasm. Hydrolysis of L-alanyl-L-histidine (EC 3.4.11.23), encoded by UUU_RS0118975 or UUU_RS0115020 or UUU_RS12540 or UUU_RS09370 or UUU_RS11415 or UUU_RS09665 or WP_004185110.1 or UUU_RS04625 or UUU_RS09665.
- L-alanyl-L-leucine + H2O ⇌ L-alanine + L-leucine in the cytoplasm. Hydrolysis of L-alanyl-L-leucine (EC 3.4.11.23), encoded by UUU_RS0118975 or UUU_RS0115020 or UUU_RS12540 or UUU_RS09370 or UUU_RS11415 or UUU_RS09665 or UUU_RS04625 or WP_004185110.1 or UUU_RS09665.
- L-alanyl-L-threonine + H2O ⇌ L-alanine + L-threonine in the cytoplasm. Hydrolysis of L-alanyl-L-threonine (EC 3.4.11.23), encoded by UUU_RS0118975 or UUU_RS0115020 or UUU_RS12540 or UUU_RS09370 or UUU_RS11415 or UUU_RS09665 or UUU_RS04625 or WP_004185110.1 or UUU_RS09665.
- H2O + L-methionyl-L-alanine ⇌ L-alanine + L-methionine in the cytoplasm. Hydrolysis of L-methionyl-L-alanine (EC 3.4.11.23), encoded by UUU_RS0115020 or UUU_RS0118975 or UUU_RS12540 or UUU_RS09370 or UUU_RS11415 or UUU_RS09665 or WP_004185110.1 or UUU_RS04625 or UUU_RS09665.
- Glycyl-L-methionine + H2O ⇌ Glycine + L-methionine in the cytoplasm. Hydrolysis of Glycyl-L-methionine (EC 3.4.11.23), encoded by UUU_RS0118975 or UUU_RS0115020 or UUU_RS12540 or UUU_RS09370 or UUU_RS11415 or UUU_RS09665 or UUU_RS04625 or WP_004185110.1 or UUU_RS09665.
- Glycyl-L-asparagine + H2O ⇌ L-asparagine + Glycine in the cytoplasm. Hydrolysis of Glycyl-L-asparagine (EC 3.4.11.23), encoded by UUU_RS0115020 or UUU_RS0118975 or UUU_RS12540 or UUU_RS09370 or UUU_RS11415 or UUU_RS09665 or WP_004185110.1 or UUU_RS04625 or UUU_RS09665.
- Glycyl-L-aspartate + H2O ⇌ L-aspartate + Glycine in the cytoplasm. Hydrolysis of Glycyl-L-aspartate (EC 3.4.11.23), encoded by UUU_RS0115020 or UUU_RS0118975 or UUU_RS12540 or UUU_RS09370 or UUU_RS11415 or UUU_RS09665 or WP_004185110.1 or UUU_RS04625 or UUU_RS09665.
- Glycyl-L-glutamine + H2O ⇌ L-glutamine + Glycine in the cytoplasm. Hydrolysis of Glycyl-L-glutamine (EC 3.4.11.23), encoded by UUU_RS0118975 or UUU_RS0115020 or UUU_RS12540 or UUU_RS09370 or UUU_RS11415 or UUU_RS09665 or UUU_RS04625 or WP_004185110.1 or UUU_RS09665.
- Glycyl-L-glutamate + H2O ⇌ L-glutamate + Glycine in the cytoplasm. Hydrolysis of Glycyl-L-glutamate (EC 3.4.11.23), encoded by UUU_RS0118975 or UUU_RS0115020 or UUU_RS12540 or UUU_RS09370 or UUU_RS11415 or UUU_RS09665 or WP_004185110.1 or UUU_RS04625 or UUU_RS09665.
- Glycylleucine + H2O ⇌ Glycine + L-leucine in the cytoplasm. Hydrolysis of Glycylleucine (EC 3.4.11.2), encoded by UUU_RS0118975 or UUU_RS0115020 or UUU_RS12540 or UUU_RS09370 or UUU_RS11415 or UUU_RS09665 or UUU_RS04625 or WP_004185110.1 or UUU_RS09665.
- Glycylphenylalanine + H2O ⇌ Glycine + L-phenylalanine in the cytoplasm. Hydrolysis of Glycylphenylalanine (EC 3.4.11.2), encoded by UUU_RS0118975 or UUU_RS0115020 or UUU_RS12540 or UUU_RS09370 or UUU_RS11415 or UUU_RS09665 or UUU_RS04625 or WP_004185110.1 or UUU_RS09665.
- Glycylproline + H2O ⇌ Glycine + L-proline in the cytoplasm. Hydrolysis of Prolylglycine (EC 3.4.13.18), encoded by UUU_RS0115020 or UUU_RS0118975 or UUU_RS12540 or UUU_RS09370 or UUU_RS11415 or UUU_RS09665 or WP_004185110.1 or UUU_RS04625 or UUU_RS09665.
- Glycyl-L-tyrosine + H2O ⇌ Glycine + L-tyrosine in the cytoplasm. Hydrolysis of Glycyl-L-tyrosine (EC 3.4.11.23), encoded by UUU_RS0118975 or UUU_RS0115020 or UUU_RS12540 or UUU_RS09370 or UUU_RS11415 or UUU_RS09665 or UUU_RS04625 or WP_004185110.1 or UUU_RS09665.
- Gly-Cys + H2O → L-cysteine + Glycine in the cytoplasm. Gly-Cys aminopeptidase, encoded by UUU_RS0115020 or UUU_RS0118975 or UUU_RS12540 or UUU_RS09370 or UUU_RS11415 or UUU_RS09665 or UUU_RS04625 or WP_004185110.1 or UUU_RS09665.

Genes: UUU_RS0115020, UUU_RS0118975, UUU_RS12540, UUU_RS09370, UUU_RS11415, UUU_RS09665, WP_004185110.1, UUU_RS04625